Path2Models BMID000000140734: Glycosphingolipid biosynthesis - ganglio series
Organism: Sinorhizobium meliloti (strain AK83)
2 reactions and 1 gene.
The model assigns no subsystems; reactions are grouped by the KEGG pathway of their KEGG reaction, so a group may be only a fragment of its pathway. Arrows are two-way because the pipeline did not curate directions.

1. (N-Acetylneuraminyl)-galactosylglucosylceramide N-acetylgalactosaminyltransferase, EC 2.4.1.165, 2.4.1.92
   H(+) + UDP + beta-D-GalNAc-(1->4)-[alpha-Neu5Ac-(2->3)]-beta-D-Gal-(1->4)-beta-D-Glc-(1<->1')-Cer <-> UDP-N-acetyl-alpha-D-galactosamine + alpha-N-acetylneuraminyl-(2->3)-alpha-D-galactosyl-(1->4)-beta-D-glucosyl-(1<->1)-ceramide  (intracellular)
   Genes: Sinme_4878
   KEGG R04584, R04615

2. N-Acetyl-D-galactosaminyl-(N-acetylneuraminyl)-D-galactosyl-D- glucosylceramide N-acetylhexosaminohydrolase, EC 3.2.1.52
   H2O + beta-D-GalNAc-(1->4)-[alpha-Neu5Ac-(2->3)]-beta-D-Gal-(1->4)-beta-D-Glc-(1<->1')-Cer <-> N-acetyl-D-galactosamine + alpha-N-acetylneuraminyl-(2->3)-alpha-D-galactosyl-(1->4)-beta-D-glucosyl-(1<->1)-ceramide  (intracellular)
   Genes: Sinme_4878
   KEGG R04586, R06004